Viral life cycle - HIV-1 - Escherichia coli BL21-Gold(DE3)pLysS AG
KEGG pathway ebd03250
Organism: Escherichia coli BL21-Gold(DE3)pLysS AG (Prokaryotes > Bacteria > Enterobacteria > Escherichia)
Projected from a reference pathway through KEGG orthologs, so not all of it need apply to this organism.
Class: Genetic Information Processing > Information processing in viruses

Genes
* ECBD_0385: peptidyl-prolyl cis-trans isomerase cyclophilin type [K03767; EC 5.2.1.8]
